Model Exported from COBRA Toolbox (emilpaulitz/PCM): MetaCyc:glucose and glucose-1-phosphate degradation
Organism: an organism or community that the file does not name
4 reactions and 3 genes.

1. ATP:D-glucose 6-phosphotransferase, EC 2.7.1.1, 2.7.1.2
   Adenosine 5-triphosphate + Glucose + H+, proton → Adenosine 5-diphosphate + D-Glucose 6-phosphate  (chloroplast)
   Genes: LOC100835291

2. alpha-D-glucose 1,6-phosphomutase, EC 5.4.2.2
   2 H+, proton + Glucose 1-phosphate ⇌ D-Glucose 6-phosphate  (chloroplast)
   Genes: LOC100838190 or lcl_NC_016133.3_prot_XP_003571717.2_3260

3. Phosphoglucomutase, EC 5.4.2.2
   beta-D-glucose 6-phosphate ⇌ Glucose 1-phosphate  (chloroplast)
   Genes: LOC100838190 or lcl_NC_016133.3_prot_XP_003571717.2_3260

4. D-glucono-1,5-lactone lactonohydrolase, EC 3.1.1.17
   H2O, water + D-Glucono-1,5-lactone → D-Gluconic acid  (chloroplast)
   Note: Evidence and GPR from Uniprot or BRENDA